AGORA2 Lachnospiraceae bacterium 2 1 46FAA: Arginine and proline metabolism
Organism: Lachnospiraceae bacterium 2 1 46FAA
8 reactions and 15 genes.
Reactions are grouped by the subsystem they have in other AGORA2 strains.

1. 5-Aminopentanoate:lipoate oxidoreductase (cyclizing), EC 1.4.1.12, 1.21.4.1
   5-Aminopentanoate + Lipoate ⇌ dihydrolipoate + H+ + D-proline  (cytoplasm)
   Genes: Lachnospiraceae_bacterium_2_1_46FAA__.RAST.CDS.1686 or Lachnospiraceae_bacterium_2_1_46FAA__.RAST.CDS.1685 or Lachnospiraceae_bacterium_2_1_46FAA__.RAST.CDS.1688 or Lachnospiraceae_bacterium_2_1_46FAA__.RAST.CDS.1683 or Lachnospiraceae_bacterium_2_1_46FAA__.RAST.CDS.1684 or Lachnospiraceae_bacterium_2_1_46FAA__.RAST.CDS.1688 or Lachnospiraceae_bacterium_2_1_46FAA__.RAST.CDS.1683 or Lachnospiraceae_bacterium_2_1_46FAA__.RAST.CDS.1684

2. proline racemase, EC 5.1.1.4
   L-proline ⇌ D-proline  (cytoplasm)
   Genes: Lachnospiraceae_bacterium_2_1_46FAA__.RAST.CDS.1691

3. 5-deoxyadenosine nuclosidase
   5-Deoxyadenosine + H2O → 5-deoxyribose + Adenine  (cytoplasm)

4. L-Erythro-4-Hydroxyglutamate:2-Oxoglutarate Aminotransferase, EC 2.6.1.1
   2-Oxoglutarate + erythro-4-hydroxy-L-glutamate(1-) → 4-hydroxy-2-oxoglutarate(2-) + L-glutamate  (cytoplasm)
   Genes: Lachnospiraceae_bacterium_2_1_46FAA__.RAST.CDS.2029 or Lachnospiraceae_bacterium_2_1_46FAA__.RAST.CDS.1370 or Lachnospiraceae_bacterium_2_1_46FAA__.RAST.CDS.1516 or Lachnospiraceae_bacterium_2_1_46FAA__.RAST.CDS.1420

5. methylthioadenosine nucleosidase, EC 3.2.2.16
   5-Methylthioadenosine + H2O → 5-Methylthio-D-ribose + Adenine  (cytoplasm)
   Genes: (Lachnospiraceae_bacterium_2_1_46FAA__.RAST.CDS.1849 or Lachnospiraceae_bacterium_2_1_46FAA__.RAST.CDS.2055) and (Lachnospiraceae_bacterium_2_1_46FAA__.RAST.CDS.2055 or Lachnospiraceae_bacterium_2_1_46FAA__.RAST.CDS.1849)

6. ornithine cyclodeaminase, EC 4.3.1.12
   Ornithine → Ammonium + L-proline  (cytoplasm)
   Genes: Lachnospiraceae_bacterium_2_1_46FAA__.RAST.CDS.1515 or Lachnospiraceae_bacterium_2_1_46FAA__.RAST.CDS.617

7. L-ProlineNADP+ 5-oxidoreductase, EC 1.5.1.2
   NADP+ + L-proline ⇌ 1-Pyrroline-5-carboxylate + 2 H+ + NADPH  (cytoplasm)
   Genes: Lachnospiraceae_bacterium_2_1_46FAA__.RAST.CDS.279

8. L-ProlineNAD+ 5-Oxidoreductase, EC 1.5.1.2, 1.5.99.8
   NAD+ + L-proline → 1-Pyrroline-5-carboxylate + 2 H+ + NADH  (cytoplasm)
   Genes: Lachnospiraceae_bacterium_2_1_46FAA__.RAST.CDS.279